One subsystem of Escherichia coli str. K-12 substr. MG1655 (dsd5kq/UVA-iGEM-2025-Model-), a genome-scale metabolic model of Escherichia coli str. K-12 substr. MG1655: 19 reactions and 20 genes.

- L-Homoserine + Succinyl-CoA -> CoA + O-Succinyl-L-homoserine in the cytosol. Homoserine O-succinyltransferase (EC 2.3.1.46), encoded by metA.
- L-Cysteine + O-Succinyl-L-homoserine -> L-Cystathionine + H+ + Succinate in the cytosol. O-succinylhomoserine lyase (L-cysteine) (EC 2.5.1.48), encoded by metB.
- L-Cystathionine + H2O -> L-Homocysteine + Ammonium + Pyruvate in the cytosol. Cystathionine b-lyase (EC 4.4.1.8), encoded by metC or malY.
- S-Adenosyl-L-methionine + L-Homocysteine -> S-Adenosyl-L-homocysteine + H+ + L-Methionine in the cytosol. Homocysteine S-methyltransferase (EC 2.1.1.-, 2.1.1.10), encoded by mmuM.
- S-Adenosyl-L-homocysteine + H2O -> Adenine + S-Ribosyl-L-homocysteine in the cytosol. S-adenosylhomocysteine nucleosidase (EC 3.2.2.9), encoded by mtn.
- S-Ribosyl-L-homocysteine -> 4,5-dihydroxy-2,3-pentanedione + L-Homocysteine in the cytosol. S-ribosylhomocysteine cleavage enzyme (EC 4.4.1.21), encoded by luxS.
- 4,5-dihydroxy-2,3-pentanedione -> (2R,4S)-2-methyl-2,4-dihydroxydihydrofuran-3-one in the cytosol. 4,5-dihydroxy-2,3-pentanedione cyclization (spontaneous), spontaneous (no gene).
- H2O + (2R,4S)-2-methyl-2,4-dihydroxydihydrofuran-3-one -> (2R,4S)-2-methyl-2,3,3,4-tetrahydroxytetrahydrofuran in the cytosol. (2R,4S)-2-methyl-2,3,3,4-tetrahydroxytetrahydrofuran synthesis (spontaneous), spontaneous (no gene).
- ATP + 4,5-dihydroxy-2,3-pentanedione -> ADP + (4S)-4-hydroxy-5-phosphonooxypentane-2,3-dione + H+ in the cytosol. Autoinducer-2 kinase, encoded by lsrK.
- (4S)-4-hydroxy-5-phosphonooxypentane-2,3-dione -> 3-hydroxy-5-phosphonooxypentane-2,4-dione in the cytosol. Phospho-AI-2 isomerase, encoded by lsrG.
- CoA + 3-hydroxy-5-phosphonooxypentane-2,4-dione -> Acetyl-CoA + Dihydroxyacetone phosphate in the cytosol. 3-hydroxy-2,4-pentadione 5-phosphate thiolase, encoded by lsrF.
- Acetyl-CoA + L-Methionine <-> N-Acetylmethionine + CoA + H+ in the cytosol. L-amino acid N-acyltransferase, encoded by mnaT.
- 5-Methyltetrahydrofolate + L-Homocysteine -> H+ + L-Methionine + 5,6,7,8-Tetrahydrofolate in the cytosol. Methionine synthase (EC 2.1.1.13), encoded by metH or metE.
- ATP + H2O + L-Methionine -> S-Adenosyl-L-methionine + Phosphate + Diphosphate in the cytosol. Methionine adenosyltransferase (EC 2.5.1.6), encoded by metK.
- Hydrogen peroxide + L-Methionine -> H2O + L-Methionine Sulfoxide in the cytosol. Methionine oxidation (spontaneous), spontaneous (no gene).
- L-Methionine Sulfoxide + Reduced thioredoxin -> H2O + L-Methionine + Oxidized thioredoxin in the cytosol. L-methionine-S-oxide reductase (EC 1.8.4.11, 1.8.4.13, 1.8.4.14), encoded by (bisC and trxC) or (trxC and msrA) or (trxA and msrA) or (bisC and trxA).
- Hydrogen peroxide + L-Methionine -> H2O + L-methionine-R-sulfoxide in the cytosol. Methionine oxidation 2 (spontaneous), spontaneous (no gene).
- L-methionine-R-sulfoxide + Reduced thioredoxin -> H2O + L-Methionine + Oxidized thioredoxin in the cytosol. L-methionine-R-sulfoxide reductase (EC 1.8.4.11, 1.8.4.13, 1.8.4.14), encoded by (msrC and trxA) or (trxC and msrB) or (trxA and msrB) or (msrC and trxC).
- L-Homocysteine + S-Methyl-L-methionine -> H+ + 2 L-Methionine in the cytosol. Homocysteine Methyltransferase (EC 2.1.1.10), encoded by mmuM.

Subsystem: Methionine Metabolism